One subsystem of 367737.6 (emmamglass/PATHGENN), a genome-scale metabolic model of Aliarcobacter butzleri RM4018: 11 reactions and 7 genes.
The model file names no subsystems; reactions are grouped by the subsystem or pathway that their identifiers have in BiGG, VMH, KEGG or MetaCyc, so a group may be only a fragment of its pathway.
Identifiers like rsk:RSKD131_0231 are KEGG genes, often of other species, which seem to stand in for this genome's matching genes.

1. 2.7.1.35 (Plastidal), EC 2.7.1.-
   Pyridoxol + ATP ⇌ ADP + H+ + Pyridoxine phosphate  (cytosol)
   Genes: rsk:RSKD131_0231

2. 1.4.3.5 (Plastidal)
   O2 + Pyridoxine phosphate → Pyridoxal phosphate + H2O2  (cytosol)
   Genes: abu:Abu_1541

3. Rxnbwi-11.D, EC 2.7.1.35
   Pyridoxal + ATP ⇌ Pyridoxal phosphate + ADP + H+  (cytosol)
   Genes: rsk:RSKD131_0231

4. 2.7.1.35 (Plastidal)
   PM + ATP ⇌ Pyridoxamine phosphate + ADP + H+  (cytosol)
   Genes: rsk:RSKD131_0231

5. 1.4.3.5 (Plastidal)
   H2O + O2 + Pyridoxamine phosphate → NH3 + Pyridoxal phosphate + H2O2  (cytosol)
   Genes: abu:Abu_1541

6. NAD-dependent threonine 4-phosphate dehydrogenase, EC 1.1.1.262
   4-(Phosphonooxy)-threonine + NAD ⇌ 2-Amino-3-oxo-4-phosphonooxybutyrate + NADH + H+  (cytosol)
   Genes: rhj:HZY79_12550 or alp:LPB137_04260

7. rxn05116
   H+ + 2-Amino-3-oxo-4-phosphonooxybutyrate → CO2 + 3-Amino-2-oxopropyl phosphate  (cytosol)
   Genes: rhj:HZY79_12550 or alp:LPB137_04260

8. pyridoxine 5'-phosphate synthase, EC 2.6.99.2
   3-Amino-2-oxopropyl phosphate + 1-deoxy-D-xylulose5-phosphate → Pyridoxine phosphate + 2 H2O + Phosphate + H+  (cytosol)
   Genes: abu:Abu_0650

9. O-Phospho-4-hydroxy-L-threonine phospho-lyase (adding water), EC 4.2.3.1
   H2O + 4-(Phosphonooxy)-threonine → 4-Hydroxy-L-threonine + Phosphate  (cytosol)
   Genes: chyo:CHH_0674 or abu:Abu_2067

10. Pyridoxine:oxygen oxidoreductase (deaminating), EC 1.1.3.12, 1.4.3.5
   O2 + Pyridoxol → H2O2 + Pyridoxal  (cytosol)
   Genes: abu:Abu_1541

11. Pyridoxamine:oxygen oxidoreductase (deaminating), EC 1.4.3.5
   PM + H2O + O2 → NH3 + H2O2 + Pyridoxal  (cytosol)
   Genes: abu:Abu_1541

Genes: abu:Abu_0650, rsk:RSKD131_0231, rhj:HZY79_12550, alp:LPB137_04260, chyo:CHH_0674, abu:Abu_2067, abu:Abu_1541

Subsystem: Vitamin B6 metabolism